One subsystem of Pseudomonas_E_iridis_S13_bc10__testmultiplegenomes_RAST_fbamodel_SEED_model (TheMEMOLab/SalmonMicrobialGenomeAtlas_SMGA), a genome-scale metabolic model of an organism or community that the file does not name: 4 reactions and 11 genes.
The model file names no subsystems; reactions are grouped by the subsystem or pathway that their identifiers have in BiGG, VMH, KEGG or MetaCyc, so a group may be only a fragment of its pathway.

1. thiosulfate:cyanide sulfurtranserase, EC 2.8.1.1
   HCN + H2S2O3 <=> H+ + Sulfite + Thiocyanate  (cytosol_0)
   Genes: (Pseudomonas_E_iridis_S13_bc10__testmultiplegenomes.RAST.CDS.3953 or Pseudomonas_E_iridis_S13_bc10__testmultiplegenomes.RAST.CDS.4894) or Pseudomonas_E_iridis_S13_bc10__testmultiplegenomes.RAST.CDS.5117

2. hydrogen-sulfide:NADP+ oxidoreductase, EC 1.8.1.2, 1.8.2.2
   3 NADPH + 3 H+ + Sulfite => 3 H2O + 3 NADP + H2S  (cytosol_0)
   Genes: Pseudomonas_E_iridis_S13_bc10__testmultiplegenomes.RAST.CDS.1247 or Pseudomonas_E_iridis_S13_bc10__testmultiplegenomes.RAST.CDS.1833

3. adenosine 3 5 bisphosphate sulfite oxidized thioredoxin oxidoreductase 3 phosphoadenosine 5 phosphosulfate forming, EC 1.8.4.8
   3-phosphoadenylylsulfate + trdrd => Adenosine 3-5-bisphosphate + H+ + Sulfite + trdox  (cytosol_0)
   Genes: Pseudomonas_E_iridis_S13_bc10__testmultiplegenomes.RAST.CDS.2676 or (Pseudomonas_E_iridis_S13_bc10__testmultiplegenomes.RAST.CDS.404 or Pseudomonas_E_iridis_S13_bc10__testmultiplegenomes.RAST.CDS.567 or Pseudomonas_E_iridis_S13_bc10__testmultiplegenomes.RAST.CDS.4787 or Pseudomonas_E_iridis_S13_bc10__testmultiplegenomes.RAST.CDS.257)

4. FMNH2-dependent monooxygenase (methanesulfonate), EC 1.14.14.34
   O2 + FMNH2 + methanesulfonate => H2O + FMN + Formaldehyde + H+ + Sulfite  (cytosol_0)
   Genes: Pseudomonas_E_iridis_S13_bc10__testmultiplegenomes.RAST.CDS.4824

Genes: Pseudomonas_E_iridis_S13_bc10__testmultiplegenomes.RAST.CDS.1247, Pseudomonas_E_iridis_S13_bc10__testmultiplegenomes.RAST.CDS.1833, Pseudomonas_E_iridis_S13_bc10__testmultiplegenomes.RAST.CDS.3953, Pseudomonas_E_iridis_S13_bc10__testmultiplegenomes.RAST.CDS.4894, Pseudomonas_E_iridis_S13_bc10__testmultiplegenomes.RAST.CDS.5117, Pseudomonas_E_iridis_S13_bc10__testmultiplegenomes.RAST.CDS.2676, Pseudomonas_E_iridis_S13_bc10__testmultiplegenomes.RAST.CDS.404, Pseudomonas_E_iridis_S13_bc10__testmultiplegenomes.RAST.CDS.567, Pseudomonas_E_iridis_S13_bc10__testmultiplegenomes.RAST.CDS.4787, Pseudomonas_E_iridis_S13_bc10__testmultiplegenomes.RAST.CDS.257, Pseudomonas_E_iridis_S13_bc10__testmultiplegenomes.RAST.CDS.4824

Subsystem: Sulfur metabolism